One subsystem of filtered-Reactions.tbl (DriesClose/Validation-PaRMMoSaHN), a genome-scale metabolic model of an organism or community that the file does not name: 15 reactions and 10 genes.

1. ATP:alpha-D-glucose-1-phosphate adenylyltransferase, EC 2.7.7.27
   ATP + Glucose-1-phosphate ⇌ PPi + ADPglucose  (cytosol)
   Genes: NOEMGP_12835 or NOEMGP_12840
   KEGG R00948; MetaNetX MNXR100243

2. glycogen synthase (ADPGlc), EC 2.4.1.21
   ADPglucose + glycogen(n-1) → ADP + Glycogen  (cytosol)
   Genes: NOEMGP_09825

3. 1,4-alpha-glucan branching enzyme, EC 2.4.1.18
   Amylose ⇌ Glycogen  (cytosol)
   Genes: NOEMGP_13535 or NOEMGP_15540

4. alpha-D-Glucose 1-phosphate 1,6-phosphomutase, EC 5.4.2.2, 2.7.5.1
   Glucose-1-phosphate ⇌ D-glucose-6-phosphate  (cytosol)
   Genes: NOEMGP_10765
   KEGG R08639; MetaNetX MNXR102548

5. D-glucose-6-phosphate aldose-ketose-isomerase, EC 5.3.1.9
   D-glucose-6-phosphate ⇌ D-fructose-6-phosphate  (cytosol)
   Genes: NOEMGP_13320
   KEGG R00771; MetaNetX MNXR106678

6. beta-D-Glucose 6-phosphate ketol-isomerase, EC 5.3.1.9
   beta-D-Glucose 6-phosphate ⇌ D-fructose-6-phosphate  (cytosol)
   Genes: NOEMGP_13320

7. alpha-D-Glucose 6-phosphate ketol-isomerase, EC 5.3.1.9
   D-glucose-6-phosphate ⇌ beta-D-Glucose 6-phosphate  (cytosol)
   Genes: NOEMGP_13320

8. alpha-D-glucose 1,6-phosphomutase, EC 5.4.2.2, 2.7.5.1
   Glucose-1-phosphate ⇌ beta-D-Glucose 6-phosphate  (cytosol)
   Genes: NOEMGP_10765

9. D-Ribose 1,5-phosphomutase, EC 5.4.2.7, 2.7.5.6
   Ribose 1-phosphate ⇌ ribose-5-phosphate  (cytosol)
   Genes: NOEMGP_05600 or NOEMGP_10765
   MetaNetX MNXR106810

10. alpha-D-Hexose 1-phosphate 1,6-phosphomutase, EC 5.4.2.2, 2.7.5.1
   alpha-D-Hexose 1-phosphate ⇌ alpha-D-Hexose 6-phosphate  (cytosol)
   Genes: NOEMGP_10765
   KEGG R03319; MetaNetX MNXR108091

11. 1,4-alpha-glucan branching enzyme (glycogen -> bglycogen), EC 2.4.1.18
   branching glycogen → Glycogen  (cytosol)
   Genes: NOEMGP_13535 or NOEMGP_15540

12. D-Ribose 1,5-phosphomutase, EC 5.4.2.7, 2.7.5.6
   Ribose 1-phosphate ⇌ alpha-D-Ribose 5-phosphate  (cytosol)
   Genes: NOEMGP_05600 or NOEMGP_10765

13. alpha-D-Glucose 6-phosphate ketol-isomerase, EC 5.3.1.9
   6-O-phosphonato-alpha-D-glucopyranose ⇌ 6-O-phosphonato-beta-D-fructofuranose  (cytosol)
   Genes: NOEMGP_13320

14. rxn90051_c0, EC 2.4.1.21
   H2O + 4 ATP + 4 Glucose-1-phosphate → 4 ADP + 4 PPi + glycogen(n-1)  (cytosol)
   Genes: NOEMGP_09825

15. debranching enzyme, glycogen α-1,6-glucanohydrolase, EC 3.2.1.68
   Glycogen + H2O → Maltose + Amylotriose  (extracellular space)
   Genes: NOEMGP_15885 or NOEMGP_18115

Subsystem: starch biosynthesis